486698.10 (emmamglass/ProbioticsAndWomensHealth), a genome-scale metabolic model of Mycobacterium riyadhense: subsystems with one or two reactions
The model file names no subsystems; reactions are grouped by the subsystem or pathway that their identifiers have in BiGG, VMH, KEGG or MetaCyc, so a group may be only a fragment of its pathway.
Gene identifiers with a prefix, such as mtu:Rv1715, appear to be sequence matches in KEGG and can belong to other species.

1. (S)-3-Hydroxybutanoyl-CoA:NADP+ oxidoreductase, EC 1.1.1.157, 1.1.1.36
   3-Hydroxybutanoyl-CoA + NADP <=> Acetoacetyl-CoA + NADPH + H+  (cytosol)
   Genes: mtu:Rv1715 or mfj:MFLOJ_27850
Subsystem: acetyl-CoA fermentation to butanoate II

1. Pyruvate Dehydrogenase, EC 1.2.1.-, 1.2.1.M10, 1.2.4.1
   NAD + CoA + Pyruvate <=> NADH + CO2 + Acetyl-CoA  (cytosol)
   Genes: mhad:B586_08630 or mli:MULP_03741 or mbo:BQ2027_MB0866 or mkn:MKAN_04200 or cap:CLDAP_39200 or des:DSOUD_2790 or vmo:VMUT_1161 or mmal:CKJ54_09745 or mmae:MMARE11_37300 or mkn:MKAN_04190 or cthm:CFE_2278 or dor:Desor_4331 or ace:Acel_0589 or mmae:MMARE11_34020 or mtu:Rv0843 or mmi:MMAR_0785 or mcx:BN42_40451
Subsystem: pyruvate fermentation to acetate and lactate I

1. Plasmenylethanolamine ethanolamine phosphohydrolase, EC 3.1.4.3
   Plasmenylethanolamine + H2O <=> 1-Alkenyl-2-acylglycerol + H+ + Phosphoethanolamine  (cytosol)
   Genes: mcx:BN42_30004 or mkn:MKAN_08660 or mtf:TBFG_12374 or mmi:MMAR_1485 or mtc:MT2416 or mkn:MKAN_04700
2. R07385, EC 3.1.4.4
   H2O + Plasmenylethanolamine <=> 2-Acyl-1-(1-alkenyl)-sn-glycero-3-phosphate + H+ + Aminoethanol  (cytosol)
   Genes: ppul:RO07_21795 or eba:ebA6946
Subsystem: Ether lipid metabolism

1. 2-Oxoglutarate dehydrogenase complex, EC 1.2.1.M9, 1.2.4.2, 1.8.1.4
   NAD + CoA + 2-Oxoglutarate <=> NADH + CO2 + Succinyl-CoA  (cytosol)
   Genes: ctr:CT_055 or mul:MUL_3575 or cap:CLDAP_39200 or des:DSOUD_2790 or cdi:DIP1002 or cthm:CFE_2278 or mmi:MMAR_0785 or bsd:BLASA_3982
Subsystem: superpathway of cytosolic glycolysis (plants), pyruvate dehydrogenase and TCA cycle

1. FMNH2:NAD+ oxidoreductase, EC 1.5.1.-, 1.5.1.29, 1.5.1.39
   FMNH2 + NAD <=> FMN + NADH + H+  (cytosol)
   Genes: lde:LDBND_1905 or aab:A4R43_29785 or epe:CI789_23840
Subsystem: Butirosin and neomycin biosynthesis

1. Udp-N-Acetyl-D-Glucosamine:Undecaprenyl-Phosphate N-Acetyl-D-Glucosamine Phosphotransferase, EC 2.7.8.33
   UDP-N-acetylglucosamine + Undecaprenylphosphate <=> Undecaprenyl diphospho N-acetyl-glucosamine + UMP  (cytosol)
   Genes: mtu:Rv1302
Subsystem: enterobacterial common antigen biosynthesis

1. 3-Ketolactose Hydrolase, EC 3.2.1.23
   3-Ketolactose + H2O <=> 3-Keto-beta-D-galactose + beta-D-Glucose  (cytosol)
   Genes: alus:STSP2_02529 or mdu:MDUV_51600
Subsystem: lactose degradation II

1. Atech2, EC 4.2.1.119, 4.2.1.17, 4.2.1.55
   3-Hydroxybutanoyl-CoA <=> H2O + Crotonyl-CoA  (cytosol)
   Genes: mkn:MKAN_08900 or mul:MUL_0236 or stri:C7M71_000520 or mcht:MCHIJ_42380 or mfj:MFLOJ_05350 or mchi:AN480_04935 or mnv:MNVI_45510 or mpa:MAP_1486c or mav:MAV_3307 or mkn:MKAN_13465 or myo:OEM_14500 or sdf:ACG33_12435 or mce:MCAN_35611 or mmae:MMARE11_47820 or mchi:AN480_14590 or mhad:B586_19745 or mhad:B586_08640 or mkn:MKAN_08170 or myo:OEM_37940 or mcv:BN43_40521 or mkn:MKAN_07455 or halc:EY643_06990 or mfj:MFLOJ_41210 or mkn:MKAN_10305 or mcz:BN45_51058 or mce:MCAN_19521 or mkn:MKAN_19490 or mkn:MKAN_16625 or mcx:BN42_90296 or mkn:MKAN_08175 or mfj:MFLOJ_30940 or dex:HWD60_13890 or mcx:BN42_20374 or mkn:MKAN_19500
Subsystem: unsaturated, even numbered fatty acid beta-oxidation

1. Propionate--Coa Ligase, EC 6.2.1.1, 6.2.1.17
   ATP + CoA + Propionate => PPi + AMP + H+ + Propionyl-CoA  (cytosol)
   Genes: mkn:MKAN_04185 or mkn:MKAN_12780 or mgi:Mflv_4983 or lok:Loa_02491
Subsystem: beta-alanine biosynthesis II

1. Isochorismate Pyruvate-Lyase (Salicylate-Forming), EC 4.2.99.21
   Isochorismate => SALC + Pyruvate  (cytosol)
   Genes: amr:AM1_2333 or mcx:BN42_40319
Subsystem: Biosynthesis of siderophore group nonribosomal peptides

1. S-sulfanylglutathione:oxygen oxidoreductase, EC 1.13.11.18
   S-Sulfanylglutathione + H2O + O2 => GSH + H+ + Sulfite  (cytosol)
   Genes: rhg:EXZ61_19700
Subsystem: sulfide oxidation III (persulfide dioxygenase)

1. Carbonic acid hydro-lyase, EC 4.2.1.1
   H+ + H2CO3 <=> H2O + CO2  (cytosol)
   Genes: mkn:MKAN_12285 or mmi:MMAR_1266 or dez:DKM44_06125 or mul:MUL_3998 or alg:AQULUS_11450
Subsystem: cyanate degradation

1. ATP:molybdopterin adenylyltransferase, EC 2.7.7.75
   Molybdopterin + ATP <=> 5'-O-{[({[(5aR,8R,9aR)-2-amino-4-oxo-6-sulfanyl-7-sulfido-3,5,5a,8,9a,10-hexahydro-4H-pyrano[3,2-g]pteridin-8-yl]methoxy}phosphinato)oxy]phosphinato}adenosine + PPi  (cytosol)
   Genes: tfr:BR63_07755 or cfm:BJL90_13390 or rpne:NCTC8284_03738
2. Adenylyl-Molybdopterin:Molybdate Molybdate Transferase (Amp-Forming), EC 2.10.1.1
   Molybdate + H+ + 5'-O-{[({[(5aR,8R,9aR)-2-amino-4-oxo-6-sulfanyl-7-sulfido-3,5,5a,8,9a,10-hexahydro-4H-pyrano[3,2-g]pteridin-8-yl]methoxy}phosphinato)oxy]phosphinato}adenosine <=> Mo-molybdopterin + H2O + AMP  (cytosol)
   Genes: aai:AARI_04680 or lxl:KDY119_02433 or mce:MCAN_09991 or mmi:MMAR_0756 or stha:NCTC11429_03977 or nbr:O3I_034690 or iva:Isova_2221
Subsystem: molybdenum cofactor biosynthesis

1. GDPmannose:dolichyl-phosphate O-beta-D-mannosyltransferase, EC 2.4.1.83
   GDP-mannose + Dolichyl phosphate + H+ <=> Dolichyl phosphate D-mannose + GDP  (cytosol)
   Genes: gbe:GbCGDNIH1_1450 or oai:OLEAN_C32750 or mkn:MKAN_01755 or mkn:MKAN_27390 or mba:Mbar_A1132 or mbu:Mbur_1615 or noa:BKM31_23635
Subsystem: N-Glycan biosynthesis

1. Atp:3'-Dephospho-Coa 5-Triphosphoribosyltransferase, EC 2.4.2.52, 2.7.8.25
   ATP + Dephospho-CoA <=> 2'-(5''-triphosphoribosyl)-3'-dephospho-CoA + Adenine  (cytosol)
   Genes: auh:AWM75_07060 or amah:DLM_1722
Subsystem: citrate lyase activation

1. R05506, EC 2.3.1.-, 2.3.1.16
   Benzoyl acetyl-CoA + CoA <=> Benzoyl-CoA + Acetyl-CoA  (cytosol)
   Genes: mchi:AN480_04775 or mkn:MKAN_09965 or mchi:AN480_21285 or mce:MCAN_28181 or mpa:MAP_2646c
Subsystem: Ethylbenzene degradation

1. (E)-cinnamoyl-CoA:(R)-phenyllactate CoA-transferase, EC 2.8.3.17
   (E)-Cinnamoyl-CoA + PLCT <=> (R)-Phenyllactyl-CoA + H+ + (E)-Cinnamate  (cytosol)
   Genes: piv:NCTC13079_00074 or cld:CLSPO_c34120 or cbl:CLK_2708 or cbo:CBO3292
Subsystem: Tropane, piperidine and pyridine alkaloid biosynthesis

1. S-Methyl-5'-Thioadenosine Amidohydrolase, EC 3.5.4.31
   5-Methylthioadenosine + H2O + H+ <=> 5'-Deoxy-5'-methylthioinosine + NH3  (cytosol)
   Genes: vsh:BSZ05_19570 or nah:F5544_43065 or sfk:KY5_1475
Subsystem: S-methyl-5'-thioadenosine degradation III

1. O3-Acetyl-L-serine acetate-lyase (adding hydrogen sulfide), EC 2.5.1.47
   O-Acetyl-L-serine + Selenide <=> Selenocysteine + Acetate  (cytosol)
   Genes: nfa:PNF1_240 or mkn:MKAN_04640 or pfla:Pflav_073950 or mmi:MMAR_5173
Subsystem: superpathway of seleno-compound metabolism

1. Dichlorochromopyrrolate,Nadh:Oxygen 2,5-Oxidoreductase (Dichloroarcyriaflavin A-Forming), EC 1.13.12.17
   3,4-Bis(7-chloroindol-3-yl)pyrrole-2,5-dicarboxylate + 4 NADH + 4 O2 + 6 H+ => Dichloroarcyriaflavin A + 6 H2O + 4 NAD + 2 CO2  (cytosol)
   Genes: ag:BAC10677
2. L-tryptophan:FADH2 oxidoreductase (7-halogenating), EC 1.14.14.7, 1.14.19.9
   O2 + L-Tryptophan + H+ + Cl- + FADH2 <=> (2S)-2-azaniumyl-3-(7-chloro-1H-indol-3-yl)propanoate + 2 H2O + FAD  (cytosol)
   Genes: cek:D0B88_04320
Subsystem: rebeccamycin biosynthesis

1. S-Adenosyl-L-Methionine:Caffeoyl-Coa 3-O-Methyltransferase, EC 2.1.1.104
   5-Hydroxyferuloyl-CoA + S-Adenosyl-L-methionine <=> Sinapoyl-CoA + S-Adenosyl-homocysteine + H+  (cytosol)
   Genes: tco:Theco_1395 or opr:Ocepr_0065
2. Beta-D-Glucosyl-2-Coumarinate Glucohydrolase, EC 3.2.1.21
   beta-D-Glucosyl-2-coumarinate + H2O <=> 2-Coumarinate + beta-D-Glucose  (cytosol)
   Genes: mfol:DXT68_14260 or lxy:O159_27230 or mce:MCAN_01921
Subsystem: Phenylpropanoid biosynthesis

1. acetyl-CoA:2,4-diamino-6-nitrotoluene N-acetyltransferase, EC 2.3.1.5
   2,4-Diamino-6-nitrotoluene + Acetyl-CoA => 4-Acetamido-2-amino-6-nitrotoluene + CoA  (cytosol)
   Genes: mcx:BN42_90063
Subsystem: Nitrotoluene degradation

1. rxn04476
   dTDP-3-amino-2,3,6-trideoxy-D-threo-hexopyranos-4-ulose + S-Adenosyl-L-methionine => dTDP-3-amino-2,3,6-trideoxy-C-methyl-D-erythro-hexopyranos-4-ulose + S-Adenosyl-homocysteine + H+  (cytosol)
   Genes: ahm:TL08_05820
Subsystem: Biosynthesis of vancomycin group antibiotics

1. S-(Hydroxymethyl)Mycothiol:Nad+ Oxidoreductase, EC 1.1.1.306
   (1S,2R,3R,4S,5S,6R)-2,3,4,5,6-pentahydroxycyclohexyl 2-{[N-acetyl-S-(hydroxymethyl)-L-cysteinyl]amino}-2-deoxy-alpha-D-glucopyranoside + NAD <=> S-Formylmycothiol + NADH + H+  (cytosol)
   Genes: mhad:B586_09845 or bfa:Bfae_21860
Subsystem: methanol oxidation to carbon dioxide

1. 4-Hydroxyacetophenone Monooxygenase, EC 1.14.13.84
   4'-Hydroxyacetophenone + NADPH + O2 => 4-Hydroxyphenylacetate + H2O + NADP  (cytosol)
   Genes: mmae:MMARE11_27110
Subsystem: Bisphenol degradation

1. N-Acetyl-D-galactosaminyl-(N-acetylneuraminyl)-D-galactosyl-D- glucosylceramide N-acetylhexosaminohydrolase, EC 3.2.1.52
   GM2 + H2O <=> N-Acetyl-beta-D-galactosamine + GM3  (cytosol)
   Genes: bpro:PMF13cell1_00180
Subsystem: Glycosphingolipid biosynthesis - ganglio series

1. octanoyl-[acp]:protein N6-octanoyltransferase, EC 2.3.1.181
   Apoprotein + Octanoyl-ACP <=> Protein N6-(octanoyl)lysine + H+ + ACP  (cytosol)
   Genes: mfj:MFLOJ_00990
Subsystem: Lipoic acid metabolism

1. Glu-Trna(Gln):L-Glutamine Amido-Ligase(Adp-Forming), EC 6.3.5.7
   Glu-tRNA(Gln) + H2O + ATP + L-Glutamine <=> Gln-tRNA(Gln) + ADP + Phosphate + L-Glutamate + H+  (cytosol)
   Genes: mmal:CKJ54_17430 or mchi:AN480_19420 or ere:EUBREC_1168 or mcz:BN45_51438
2. Asp-tRNA(Asn):L-glutamine amido-ligase (ADP-forming), EC 6.3.5.6
   Asn-tRNA(Asn) + ADP + Phosphate + L-Glutamate + 2 H+ <=> Asp-tRNA(Asn) + H2O + ATP + L-Glutamine  (cytosol)
   Genes: mmal:CKJ54_17430 or mchi:AN480_19420 or ere:EUBREC_1168 or mcz:BN45_51438
Subsystem: Aminoacyl-tRNA biosynthesis

1. L-Lysine:2-oxoglutarate 6-aminotransferase, EC 2.6.1.36
   2-Oxoglutarate + L-Lysine <=> 2-Aminoadipate 6-semialdehyde + L-Glutamate  (cytosol)
   Genes: mhad:B586_17690
Subsystem: L-lysine degradation VI

1. Phosphonoacetate phosphonohydrolase, EC 3.11.1.2
   Fosfonet + H2O => Phosphate + Acetate + H+  (cytosol)
   Genes: cpra:CPter91_4526 or salu:DC74_7218
2. N-acetyldemethylphosphinothricin:L-alanine:L-alanine ligase(AMP-forming)
   N-Adpt + H2O + 3 ATP + 2 L-Alanine <=> N-Acetyldemethylphosphinothricin tripeptide + 3 PPi + 3 AMP + 6 H+  (cytosol)
   Genes: ag:CAJ14039
Subsystem: Phosphonate and phosphinate metabolism

1. ALAR, EC 5.1.1.1
   L-Alanine <=> D-Alanine  (cytosol)
   Genes: cbq:AL705_02610 or rrs:RoseRS_2559 or mcx:BN42_50082
2. ALAALAr, EC 6.3.2.4
   2 D-Alanine + ATP => ADP + Phosphate + H+ + Ala-Ala  (cytosol)
   Genes: mkn:MKAN_23655
Subsystem: D-Alanine metabolism

1. R06113, EC 3.2.1.122, 3.2.1.93
   H2O + Trehalose 6-phosphate <=> beta-D-Glucose + beta-D-Glucose 6-phosphate  (cytosol)
   Genes: elp:P12B_c3817
Subsystem: trehalose degradation I (low osmolarity)

1. D-Arabinose-5-Phosphate Aldose-Ketose-Isomerase, EC 5.3.1.13
   D-Ribulose5-phosphate <=> D-Arabinose5-phosphate  (cytosol)
   Genes: thu:AC731_017960
Subsystem: superpathway of (Kdo)2-lipid A biosynthesis

1. clavulanate:NADP+ oxidoreductase
   Clavulanate-9-aldehyde + NADPH + H+ <=> Clavulanate + NADP  (cytosol)
   Genes: sclf:BB341_07840
Subsystem: Clavulanic acid biosynthesis

1. 7alpha,12alpha-dihydroxy-3-oxochol-4-enoate hydro-lyase, EC 4.2.1.106
   7alpha,12alpha-Dihydroxy-3-oxochol-4-enoate => 12alpha-Hydroxy-3-oxochola-4,6-dienoate + H2O  (cytosol)
   Genes: ag:AAC45413
Subsystem: bile acid 7alpha-dehydroxylation

1. dTDP-4-amino-4,6-dideoxy-D-glucose:2-oxoglutarate aminotransferase, EC 2.6.1.33
   dTDP-4-amino-4,6-dideoxy-D-glucose + 2-Oxoglutarate <=> L-Glutamate + dTDP-4-oxo-6-deoxy-D-glucose  (cytosol)
   Genes: sen:SACE_0716
Subsystem: Polyketide sugar unit biosynthesis

1. Gallate:oxygen 3,4-oxidoreductase (decyclizing), EC 1.13.11.3
   Gallate + O2 => 2-Pyrone-4,6-dicarboxylate + H2O + H+  (cytosol)
   Genes: mkn:MKAN_25805 or mkn:MKAN_25810
Subsystem: gallate degradation II

1. N-(6-Aminohexanoyl)-6-aminohexanoate amidohydrolase, EC 3.5.1.46
   N-(6-Aminohexanoyl)-6-aminohexanoate + H2O <=> 2 Epsilcapramine  (cytosol)
   Genes: ag:BAA05087
Subsystem: nylon-6 oligomer degradation

1. Salicylate Nadh Oxygen Oxidoreductase 1 Hydroxylating Decarboxylating, EC 1.14.13.1
   NADH + O2 + 2 H+ + SALC => H2O + NAD + CO2 + Catechol  (cytosol)
   Genes: azm:DM194_21885
Subsystem: Dioxin degradation

1. RXN-8926
   3 H2O + H+ + Isobutyryl-CoA + 2 Malonyl-acyl-carrierprotein- <=> (E)-8-methyl-6-nonenoate + 4 O2 + CoA + 2 ACP  (cytosol)
2. rxn41088_c
   9 NADPH + 8 H+ + Isobutyryl-CoA + 2 Malonyl-acyl-carrierprotein- <=> 5 H2O + 9 NADP + CoA + 2 ACP + (E)-8-methyl-6-nonenoate  (cytosol)
Subsystem: capsaicin biosynthesis

1. choline transport via diffusion (extracellular to periplasm)
   Choline [extracellular] <=> Choline [cytosol]
Subsystem: type IV lipoteichoic acid biosynthesis (S. pneumoniae)

1. Acyl-Coa:Sn-Glycerol-3-Phosphate 1-O-Acyltransferase, EC 2.3.1.15
   Glycerol-3-phosphate + strcoa <=> CoA + 1-octadecanoyl-sn-glycerol 3-phosphate  (cytosol)
Subsystem: superpathway of phospholipid biosynthesis I (bacteria)

1. RXN-9458.ce
   2 Fe2+ [extracellular] <=> 2 Fe2+ [cytosol]
Subsystem: iron reduction and absorption